Methane metabolism in an organism or community that the file does not name
Subsystem of iCS1224 (CarolinSchulte/Rlv3481-lifestyles), a genome-scale metabolic model of an organism or community that the file does not name. It holds 7 reactions and 11 genes.
The model file names no subsystems; reactions are grouped by the subsystem or pathway that their identifiers have in BiGG, VMH, KEGG or MetaCyc, so a group may be only a fragment of its pathway.

1. fructose bisphosphate aldolase, EC 4.1.2.13
   D-fructose-1,6-bisphosphate ⇌ Glycerone-phosphate + Glyceraldehyde3-phosphate  (cytosol_0)
   Genes: RL_RS33900 or RL_RS20705 or RL_RS33070 or RL_RS03405
   Note: Genes non-essential for growth in minimal media; enzyme activity measured

2. methanol dehydrogenase, EC 1.1.2.7
   FAD + Methanol → Formaldehyde + FADH2  (cytosol_0)
   Genes: RL_RS19755

3. S-(hydroxymethyl)glutathione synthase, EC 4.4.1.22
   GSH + Formaldehyde ⇌ S-(Hydroxymethyl)glutathione  (cytosol_0)
   Genes: RL_RS35530

4. S-(hydroxymethyl)glutathione dehydrogenase, EC 1.1.1.284
   NAD + S-(Hydroxymethyl)glutathione ⇌ NADH + H+ + S-Formylglutathione  (cytosol_0)
   Genes: RL_RS35520

5. S-Formylglutathione hydrolase, EC 3.1.2.12
   H2O + S-Formylglutathione → GSH + Formate + H+  (cytosol_0)
   Genes: RL_RS35525

6. trimethylamine monooxygenase, EC 1.14.13.148
   NADPH + O2 + (CH3)3N ⇌ H2O + NADP + (CH3)3NO  (cytosol_0)
   Genes: RL_RS32525

7. trimethylamine N-oxide demethylase, EC 4.1.2.32
   H+ + Tetrahydrofolate + (CH3)3NO ⇌ H2O + 5-10-Methylenetetrahydrofolate + (CH3)2NH  (cytosol_0)
   Genes: RL_RS32485 or RL_RS32545

Genes: RL_RS33900, RL_RS20705, RL_RS33070, RL_RS03405, RL_RS35525, RL_RS19755, RL_RS32485, RL_RS32545, RL_RS35530, RL_RS35520, RL_RS32525